Pathway: Glutathione metabolism - Microbacterium sp. A8/3-1
KEGG pathway mian00480
Organism: Microbacterium sp. A8/3-1 (Prokaryotes > Bacteria > Actinomycetota > Microbacterium)
Derived from the reference map by orthology, which does not show that the pathway is active here.
Only part of this genome's gene assignments is listed here.
Class: Metabolism > Metabolism of other amino acids

## Reactions
- NADP+ => NADPH. 6-Phospho-D-gluconate + NADP+ <=> D-Ribulose 5-phosphate + CO2 + NADPH + H+ (R01528, EC 1.1.1.44). Catalysed by 6-phosphogluconate dehydrogenase: gndA (ABS642_00325), gnd (ABS642_13460).
